One subsystem of Streptococcus pneumoniae TIGR4 (ModelSEED/ProjectNotebooks), a genome-scale metabolic model of Streptococcus pneumoniae TIGR4: 6 reactions and 2 genes.
The model file names no subsystems; reactions are grouped by the subsystem or pathway that their identifiers have in BiGG, VMH, KEGG or MetaCyc, so a group may be only a fragment of its pathway.

- L-Valine + 2-Oxoglutarate ⇌ 3-Methyl-2-oxobutanoate + L-Glutamate in the cytosol. L-Valine:2-oxoglutarate aminotransferase (EC 2.6.1.42, 2.6.1.6), encoded by peg_792.
- 2-Oxoglutarate + L-Leucine ⇌ L-Glutamate + 4MOP in the cytosol. L-Leucine:2-oxoglutarate aminotransferase (EC 2.6.1.42, 2.6.1.6, 2.6.1.67), encoded by peg_792.
- L-Isoleucine + 2-Oxoglutarate ⇌ L-Glutamate + 3MOP in the cytosol. L-Isoleucine:2-oxoglutarate aminotransferase (EC 2.6.1.42), encoded by peg_792.
- H+ + TPP + 4MOP → 3-Methyl-1-hydroxybutyl-TPP + CO2 in the cytosol. rxn07432 (EC 1.2.4.4), encoded by GAP.
- 3-Methyl-1-hydroxybutyl-TPP + Lipoamide ⇌ TPP + S-(3-Methylbutanoyl)-dihydrolipoamide-E in the cytosol. rxn07433 (EC 1.2.4.4), encoded by GAP.
- Dihydrolipoamide + Isovaleryl-CoA ⇌ S-(3-Methylbutanoyl)-dihydrolipoamide-E + CoA in the cytosol. 3-methylbutanoyl-CoA:enzyme N6-(dihydrolipoyl)lysine (EC 2.3.1.168), encoded by GAP.

Subsystem: Valine, leucine and isoleucine degradation